Path2Models BMID000000140297: Naphthalene degradation
Organism: Oligotropha carboxidovorans (strain ATCC 49405 / DSM 1227 / OM5)
6 reactions and 4 genes.
The model assigns no subsystems; reactions are grouped by the KEGG pathway of their KEGG reaction, so a group may be only a fragment of its pathway. Arrows are two-way because the pipeline did not curate directions.

1. salicylate,NADH:oxygen oxidoreductase (1-hydroxylating, decarboxylating) (MNXR7212_i), EC 1.14.13.1
   2 H(+) + NADH(2-) + salicylate + dioxygen <-> CO(2) + catechol + H2O + NAD(+)  (intracellular)
   Genes: OCAR_5514

2. salicylate,NADH:oxygen oxidoreductase (1-hydroxylating,decarboxylating) (MNXR60320_i), EC 1.14.13.1
   H(+) + H(+) + NADH(2-) + dioxygen + 3-methylsalicylate <-> 3-methylcatechol + CO(2) + H2O + NAD(+)  (intracellular)
   Genes: OCAR_5514

3. salicylate,NADH:oxygen oxidoreductase (1-hydroxylating,decarboxylating) (MNXR60325_i), EC 1.14.13.1
   H(+) + H(+) + NADH(2-) + dioxygen + 4-Hydroxymethylsalicylate <-> 4-Hydroxymethylcatechol + CO(2) + H2O + NAD(+)  (intracellular)
   Genes: OCAR_5514

4. salicylate,NADH:oxygen oxidoreductase (1-hydroxylating,decarboxylating) (MNXR60327_i), EC 1.14.13.1
   2 H(+) + NADH(2-) + dioxygen + 4-methylsalicylate <-> CO(2) + H2O + NAD(+) + 4-methylcatechol  (intracellular)
   Genes: OCAR_5514

5. 1-hydroxymethylnaphthalene:NAD+ oxidoreductase (MNXR16994_i), EC 1.1.1.1
   H(+) + NADH(2-) + 1-naphthaldehyde <-> (1-naphthyl)methanol + NAD(+)  (intracellular)
   Genes: OCAR_5733 or OCAR_6826 or OCAR_6856

6. (2-naphthyl)methanol:NAD+ oxidoreductase (MNXR12173_i), EC 1.1.1.1, 1.1.1.90
   H(+) + NADH(2-) + 2-naphthaldehyde <-> (2-naphthyl)methanol + NAD(+)  (intracellular)
   Genes: OCAR_5733 or OCAR_6826 or OCAR_6856